Lactobacillus plantarum strain WLPL04 (Tjmoutinho/Lactobacillus): Reactions with no subsystem (part 2 of 2)
Organism: Lactiplantibacillus plantarum
281 reactions and 244 genes.

- NADPH + H+ + 12-methyl-3-oxo-tetra-decanoyl-ACP -> NADP + 12-methyl-3-hydroxy-tetra-decanoyl-ACP in the cytosol. 12-methyl-3-oxo-tetra-decanoyl-ACP:NADP+ oxidoreductase (EC 1.1.1.0), no gene assigned.
- 12-methyl-3-hydroxy-tetra-decanoyl-ACP -> H2O + 12-methyl-trans-tetra-dec-2-enoyl-ACP in the cytosol. 12-methyl-3-hydroxy-tetra-decanoyl-ACP hydro-lyase (EC 4.2.1.0), no gene assigned.
- NADH + H+ + 12-methyl-trans-tetra-dec-2-enoyl-ACP -> NAD + 12-methyl-tetra-decanoyl-ACP in the cytosol. 12-methyl-trans-tetra-dec-2-enoyl-ACP:NAD+ oxidoreductase (A-specific) (EC 1.3.1.0), encoded by 1590_._156_._peg_._606.
- Malonyl-acyl-carrierprotein- + 12-methyl-tetra-decanoyl-ACP -> CO2 + ACP + 14-methyl-3-oxo-hexa-decanoyl-ACP in the cytosol. 12-methyl-tetra-decanoyl-ACP:malonyl-[acyl-carrier-protein] C-acyltransferase (decarboxylating) (EC 2.3.1.0), encoded by (1590_._156_._peg_._2277 or 1590_._156_._peg_._596) and 1590_._156_._peg_._600.
- NADPH + H+ + 14-methyl-3-oxo-hexa-decanoyl-ACP -> NADP + 14-methyl-3-hydroxy-hexa-decanoyl-ACP in the cytosol. 14-methyl-3-oxo-hexa-decanoyl-ACP:NADP+ oxidoreductase (EC 1.1.1.0), no gene assigned.
- 14-methyl-3-hydroxy-hexa-decanoyl-ACP -> H2O + 14-methyl-trans-hexa-dec-2-enoyl-ACP in the cytosol. 14-methyl-3-hydroxy-hexa-decanoyl-ACP hydro-lyase (EC 4.2.1.0), no gene assigned.
- NADH + H+ + 14-methyl-trans-hexa-dec-2-enoyl-ACP -> NAD + 14-methyl-hexa-decanoyl-ACP in the cytosol. 14-methyl-trans-hexa-dec-2-enoyl-ACP:NAD+ oxidoreductase (A-specific) (EC 1.3.1.0), encoded by 1590_._156_._peg_._606.
- -> DNA replication in the cytosol. DNA replication, encoded by (1590_._156_._peg_._2360 or 1590_._156_._peg_._255) and 1590_._156_._peg_._1004 and 1590_._156_._peg_._1685 and 1590_._156_._peg_._1701 and 1590_._156_._peg_._1793 and 1590_._156_._peg_._2317 and 1590_._156_._peg_._2328 and 1590_._156_._peg_._248 and 1590_._156_._peg_._249 and 1590_._156_._peg_._252 and 1590_._156_._peg_._253 and 1590_._156_._peg_._2631 and 1590_._156_._peg_._756 and 1590_._156_._peg_._757 and 1590_._156_._peg_._764 and 1590_._156_._peg_._789 and 1590_._156_._peg_._798 and 1590_._156_._peg_._799 and 1590_._156_._peg_._806.
- ATP + Guanidinoethyl methyl phosphate <-> ADP + H+ + N'-Phosphoguanidinoethyl methyl phosphate in the cytosol. ATP:guanidinoethyyl-methyl-phosphate phosphotransferase (EC 2.7.3.7), encoded by 1590_._156_._peg_._1423.
- ATP + H+ + ribose-5-phosphate <-> ADP + Ribose 1,5-bisphosphate in the cytosol. ATP:D-ribose-5-phosphate 1-phosphotransferase (EC 2.7.1.18), encoded by 1590_._156_._peg_._2066.
- 24 UDP-glucose + Isopentadecanoyllipoteichoic acid (n=24), linked, unsubstituted <-> 24 UDP + Isopentadecanoyllipoteichoic acid (n=24), linked, glucose substituted in the cytosol. isopentadecanoyl-lipoteichoic acid synthesis (n=24), linked, glucose substituted (EC 2.4.1.52), encoded by 1590_._156_._peg_._2886 or 1590_._156_._peg_._2887 or 1590_._156_._peg_._2888 or 1590_._156_._peg_._3000.
- CTP + 1,2-diisohexadecanoyl-sn-glycerol 3-phosphate <-> PPi + H+ + CDP-1,2-diisohexadecanoylglycerol in the cytosol. isohexadecanoyl-phosphatidate cytidylyltransferase (EC 2.7.7.41), encoded by 1590_._156_._peg_._933.
- CMP-N-acetylneuraminate + GT1a <-> CMP + H+ + GQ1 in the cytosol. rxn03463 (EC 2.4.99.8), encoded by 1590_._156_._peg_._1713.
- H2O + LACT <-> D-Glucose + Galactose in the cytosol. Lactose galactohydrolase (EC 3.2.1.108, 3.2.1.23), encoded by 1590_._156_._peg_._125 or 1590_._156_._peg_._112 or 1590_._156_._peg_._126 or 1590_._156_._peg_._112.
- H2O + Maltopentaose <-> D-Glucose + Maltotetraose in the cytosol. Maltodextrin glucosidase (maltopentaose), encoded by 1590_._156_._peg_._393 or 1590_._156_._peg_._407 or 1590_._156_._peg_._410.
- H2O + Maltohexaose <-> D-Glucose + Maltopentaose in the cytosol. Maltodextrin glucosidase (maltohexaose), encoded by 1590_._156_._peg_._393 or 1590_._156_._peg_._407 or 1590_._156_._peg_._410.
- H2O + Maltotetraose <-> D-Glucose + Amylotriose in the cytosol. Maltodextrin glucosidase (maltotetraose), encoded by 1590_._156_._peg_._393 or 1590_._156_._peg_._407 or 1590_._156_._peg_._410.
- D-Glucose <-> D-Fructose in the cytosol. D-glucose aldose-ketose-isomerase (EC 5.3.1.5), encoded by 1590_._156_._peg_._1280.
- ATP + D-Fructose <-> ADP + H+ + D-fructose-6-phosphate in the cytosol. ATP:D-fructose 6-phosphotransferase (EC 2.7.1.1, 2.7.1.4), encoded by 1590_._156_._peg_._1936 or 1590_._156_._peg_._403.
- ITP + D-fructose-6-phosphate <-> H+ + IDP + D-fructose-1,6-bisphosphate in the cytosol. ITP:D-fructose-6-phosphate 1-phosphotransferase (EC 2.7.1.11), encoded by 1590_._156_._peg_._2904 or 1590_._156_._peg_._3056.
- UTP + D-fructose-6-phosphate <-> UDP + H+ + D-fructose-1,6-bisphosphate in the cytosol. UTP:D-fructose-6-phosphate 1-phosphotransferase (EC 2.7.1.11), encoded by 1590_._156_._peg_._2904 or 1590_._156_._peg_._3056.
- ADP + D-fructose-6-phosphate <-> AMP + 2 H+ + D-fructose-1,6-bisphosphate in the cytosol. ADP:D-fructose-6-phosphate 1-phosphotransferase (EC 2.7.1.146), encoded by 1590_._156_._peg_._222 or 1590_._156_._peg_._2864.
- CTP + D-fructose-6-phosphate <-> H+ + CDP + D-fructose-1,6-bisphosphate in the cytosol. CTP:D-fructose-6-phosphate 1-phosphotransferase (EC 2.7.1.11), encoded by 1590_._156_._peg_._2904 or 1590_._156_._peg_._3056.
- NAD + D-mannitol-1-phosphate <-> NADH + H+ + D-fructose-6-phosphate in the cytosol. D-Mannitol-1-phosphate:NAD+ 5-oxidoreductase (EC 1.1.1.17), encoded by 1590_._156_._peg_._448 or 1590_._156_._peg_._448.
- D-mannose-6-phosphate <-> D-fructose-6-phosphate in the cytosol. D-mannose-6-phosphate aldose-ketose-isomerase (EC 5.3.1.8), encoded by 1590_._156_._peg_._2063.
- D-glucose-6-phosphate <-> D-fructose-6-phosphate in the cytosol. D-glucose-6-phosphate aldose-ketose-isomerase (EC 5.3.1.9), encoded by 1590_._156_._peg_._1280.
- H2O + Maltoheptaose <-> D-Glucose + Maltohexaose in the cytosol. Maltodextrin glucosidase (maltoheptaose), encoded by 1590_._156_._peg_._393 or 1590_._156_._peg_._407 or 1590_._156_._peg_._410.
- H2O + GA1 <-> Galactose + GA2 in the cytosol. Gal-beta1->3GalNAc-beta1->4Gal-beta1->4Glc-beta1->1'Cer galactohydrolase (EC 3.2.1.23), encoded by 1590_._156_._peg_._112.
- ATP + Nucleoside phosphate <-> ADP + NDP in the cytosol. ATP:nucleoside-phosphate phosphotransferase (EC 2.7.4.4), encoded by 1590_._156_._peg_._1704.
- 24 ATP + 24 D-Alanine + Myristoyllipoteichoic acid (n=24), linked, unsubstituted -> 24 PPi + 24 AMP + 50 H+ + Myristoyllipoteichoic acid (n=24), linked, D-alanine substituted in the cytosol. myristoyl-lipoteichoic acid synthesis (n=24), unlinked, D-alanine substituted, encoded by 1590_._156_._peg_._903.
- L-Serine + Homocysteine <-> H2O + Cystathionine in the cytosol. L-Serine hydro-lyase (adding homocysteine) (EC 4.2.1.22), encoded by 1590_._156_._peg_._459 or 1590_._156_._peg_._459.
- CTP + 1,2-ditetradec-7-enoyl-sn-glycerol 3-phosphate <-> PPi + H+ + CDP-1,2-ditetradec-7-enoylglycerol in the cytosol. CDP-diacylglycerol synthetase (n-C14:1) (EC 2.7.7.41), encoded by 1590_._156_._peg_._933.
- NADH + H+ + Menaquinone 8 -> NAD + Menaquinol 8 in the cytosol. NADH dehydrogenase (menaquinone-8 & 0 protons) (EC 1.6.5.3), encoded by 1590_._156_._peg_._508.
- NADH + H+ + 2-Demethylmenaquinone 8 <-> NAD + 2-Demethylmenaquinol 8 in the cytosol. quinone reductase (EC 1.6.5.2, 1.6.5.3), encoded by 1590_._156_._peg_._508.
- CMP-N-acetylneuraminate + GD1a <-> CMP + H+ + GT1b in the cytosol. rxn03185 (EC 2.4.99.8), encoded by 1590_._156_._peg_._1713.
- NAD + (R)-Mandelate <-> NADH + H+ + Benzoylformate in the cytosol. rxn02687 (EC 1.1.1.379, 1.2.1.-), encoded by 1590_._156_._peg_._1214.
- ATP + Volemulose <-> ADP + Sedoheptulose 1-phosphate in the cytosol. ATP:sedoheptulose 1-phosphotransferase (EC 2.7.1.3), encoded by 1590_._156_._peg_._1479.
- NADH + 2 H+ + Riboflavin <-> NAD + Reduced riboflavin in the cytosol. reduced-riboflavin:NAD+ oxidoreductase (EC 1.5.1.30, 1.5.1.41), encoded by 1590_._156_._peg_._1716.
- H+ + ALCTT -> CO2 + ACTN in the cytosol. 2-Acetolactate carboxy-lyase (EC 4.1.1.5), encoded by 1590_._156_._peg_._913.
- NAD + TTP <-> NADP + H+ + dTDP in the cytosol. NAD kinase (dTTP) (EC 2.7.1.23), encoded by 1590_._156_._peg_._2769.
- H2O + gly-pro-L -> Glycine + L-Proline in the cytosol. methionyl aminopeptidase, encoded by 1590_._156_._peg_._460 or 1590_._156_._peg_._1720.
- CTP + 1,2-diisotetradecanoyl-sn-glycerol 3-phosphate <-> PPi + H+ + CDP-1,2-diisotetradecanoylglycerol in the cytosol. isotetradecanoyl-phosphatidate cytidylyltransferase (EC 2.7.7.41), encoded by 1590_._156_._peg_._933.
- L-Lactate + Ubiquinone-8 -> Pyruvate + Ubiquinol-8 in the cytosol. lactate oxidation (EC 1.1.2.3), encoded by 1590_._156_._peg_._2093 or 1590_._156_._peg_._2158 or 1590_._156_._peg_._2586 or 1590_._156_._peg_._2794 or 1590_._156_._peg_._550.
- TPP + ALCTT <-> Pyruvate + 2-Hydroxyethyl-ThPP in the cytosol. 2-Acetolactate pyruvate-lyase (carboxylating) (EC 2.2.1.6), encoded by 1590_._156_._peg_._3052.
- H2O + H+ + Biuret <-> CO2 + NH3 + Urea in the cytosol. Biuret amidohydrolase (EC 3.5.1.84), encoded by 1590_._156_._peg_._1023 or 1590_._156_._peg_._1583.
- D-Ribose <-> D-Ribulose in the cytosol. D-ribose aldose-ketose-isomerase (EC 5.3.1.20), encoded by 1590_._156_._peg_._583.
- 24 ATP + 24 D-Alanine + Isopentadecanoyllipoteichoic acid (n=24), linked, unsubstituted -> 24 PPi + 24 AMP + 48 H+ + Isopentadecanoyllipoteichoic acid (n=24), linked, D-alanine substituted in the cytosol. isopentadecanoyl-lipoteichoic acid synthesis (n=24), unlinked, D-alanine substituted, encoded by 1590_._156_._peg_._903.
- NADH + H+ + 14-methyl-trans-pentadec-2-enoyl-ACP -> NAD + 14-methyl-pentadecanoyl-ACP in the cytosol. 14-methyl-trans-pentadec-2-enoyl-ACP:NAD+ oxidoreductase (A-specific) (EC 1.3.1.0), encoded by 1590_._156_._peg_._606.
- ATP + NH3 + Undecaprenyl-diphospho-N-acetylmuramoyl-(N-acetylglucosamine)-L-alanyl-D-glutamyl-L-lysyl-D-alanyl-D-alanine -> ADP + Phosphate + H+ + Undecaprenyl-diphospho-N-acetylmuramoyl-(N-acetylglucosamine)-L-alanyl-D-glutaminyl-L-lysyl-D-alanyl-D-alanine in the cytosol. Undecaprenyl-diphospho-N-acetylmuramoyl-(N-acetylglucosamine)- (EC 6.3.1.2), encoded by 1590_._156_._peg_._1733.
- NADH + H+ + 10-methyl-trans-undec-2-enoyl-ACP -> NAD + 10-methyl-undecanoyl-ACP in the cytosol. 10-methyl-trans-undec-2-enoyl-ACP:NAD+ oxidoreductase (A-specific) (EC 1.3.1.0), encoded by 1590_._156_._peg_._606.
- Malonyl-acyl-carrierprotein- + 10-methyl-undecanoyl-ACP -> CO2 + ACP + 12-methyl-3-oxo-tridecanoyl-ACP in the cytosol. 10-methyl-undecanoyl-ACP:malonyl-[acyl-carrier-protein] C-acyltransferase (decarboxylating) (EC 2.3.1.0), encoded by (1590_._156_._peg_._2277 or 1590_._156_._peg_._596) and 1590_._156_._peg_._600.
- NADH + H+ + 6-methyl-trans-hept-2-enoyl-ACP -> NAD + 6-methyl-heptanoyl-ACP in the cytosol. 6-methyl-trans-hept-2-enoyl-ACP:NAD+ oxidoreductase (A-specific) (EC 1.3.1.0), encoded by 1590_._156_._peg_._606.
- Malonyl-acyl-carrierprotein- + 6-methyl-heptanoyl-ACP -> CO2 + ACP + 8-methyl-3-oxo-nonanoyl-ACP in the cytosol. 6-methyl-heptanoyl-ACP:malonyl-[acyl-carrier-protein] C-acyltransferase (decarboxylating) (EC 2.3.1.0), encoded by (1590_._156_._peg_._2277 or 1590_._156_._peg_._596) and 1590_._156_._peg_._600.
- H+ + dATP + GMP <-> GDP + dADP in the cytosol. guanylate kinase (GMP:dATP), encoded by 1590_._156_._peg_._1704.
- NAD + 5beta-Cholestane-3alpha,7alpha,26-triol <-> NADH + H+ + 3alpha,7alpha-Dihydroxy-5beta-cholestan-26-al in the cytosol. rxn03282 (EC 1.1.1.1), encoded by 1590_._156_._peg_._1642 or 1590_._156_._peg_._224 or 1590_._156_._peg_._2446 or 1590_._156_._peg_._525 or 1590_._156_._peg_._591.
- H2O + Brachiose -> 2 D-Glucose in the cytosol. Isomaltose 6-alpha-D-glucanohydrolase (EC 3.2.1.10), encoded by 1590_._156_._peg_._393 or 1590_._156_._peg_._407 or 1590_._156_._peg_._410.
- -> RNA transcription in the cytosol. RNA transcription, encoded by 1590_._156_._peg_._1686 and 1590_._156_._peg_._246 and 1590_._156_._peg_._2519 and 1590_._156_._peg_._2520 and 1590_._156_._peg_._2553 and 1590_._156_._peg_._279 and 1590_._156_._peg_._280 and 1590_._156_._peg_._872 and 1590_._156_._peg_._926.
- 2 PPi + 2 H+ + Dehydrosqualene -> 2 Farnesyldiphosphate in the cytosol. farnesyl-diphosphate:farnesyl-diphosphate farnesyltransferase (4,4'-diapophytoene forming) (EC 2.5.1.96), encoded by 1590_._156_._peg_._1962.
- H2O + N-Methylhexanamide <-> Methanamine + Hexanoate in the cytosol. N-Methylhexanamide amidohydrolase (EC 3.5.1.39), encoded by 1590_._156_._peg_._2139.
- CTP + 1,2-didodecanoyl-sn-glycerol 3-phosphate <-> PPi + H+ + CDP-1,2-didodecanoylglycerol in the cytosol. CDP-diacylglycerol synthetase (n-C12:0) (EC 2.7.7.41), encoded by 1590_._156_._peg_._933.
- alpha-D-Hexose 1-phosphate <-> alpha-D-Hexose 6-phosphate in the cytosol. alpha-D-Hexose 1-phosphate 1,6-phosphomutase (EC 5.4.2.2), encoded by 1590_._156_._peg_._274 or 1590_._156_._peg_._301.
- H2O + NAD + Aminoacetaldehyde -> NADH + Glycine + 2 H+ in the cytosol. aldehyde dehydrogenase (aminoacetaldehyde, NAD), encoded by 1590_._156_._peg_._287.
- Acetyl-CoA + Maltose -> CoA + Acetyl-maltose in the cytosol. Acetyl-CoA:maltose O-acetyltransferase (EC 2.3.1.79), encoded by 1590_._156_._peg_._190.
- 24 ATP + 24 D-Alanine + Isotetradecanoyllipoteichoic acid (n=24), linked, unsubstituted -> 24 PPi + 24 AMP + 48 H+ + Isotetradecanoyllipoteichoic acid (n=24), linked, D-alanine substituted in the cytosol. isotetradecanoyl-lipoteichoic acid synthesis (n=24), unlinked, D-alanine substituted, encoded by 1590_._156_._peg_._903.
- H2O + Ala-Leu -> L-Alanine + L-Leucine in the cytosol. aminopeptidase (EC 3.4.13.18), encoded by 1590_._156_._peg_._460 or 1590_._156_._peg_._1720.
- NAD + Secondary alcohol <-> NADH + H+ + Ketone in the cytosol. Secondary_alcohol:NAD+ oxidoreductase (EC 1.1.1.1), encoded by 1590_._156_._peg_._1642 or 1590_._156_._peg_._224 or 1590_._156_._peg_._2446 or 1590_._156_._peg_._525 or 1590_._156_._peg_._591.
- 24 UDP-glucose + Myristoyllipoteichoic acid (n=24), linked, unsubstituted <-> 24 UDP + Myristoyllipoteichoic acid (n=24), linked, glucose substituted in the cytosol. myristoyl-lipoteichoic acid synthesis (n=24), linked, glucose substituted (EC 2.4.1.52), encoded by 1590_._156_._peg_._2886 or 1590_._156_._peg_._2887 or 1590_._156_._peg_._2888 or 1590_._156_._peg_._3000.
- -> Protein biosynthesis in the cytosol. Protein biosynthesis, encoded by (1590_._156_._peg_._1745 or 1590_._156_._peg_._2300) and (1590_._156_._peg_._2194 or 1590_._156_._peg_._3057) and (1590_._156_._peg_._2541 or 1590_._156_._peg_._2763) and (1590_._156_._peg_._2682 or 1590_._156_._peg_._664) and 1590_._156_._peg_._1002 and 1590_._156_._peg_._1003 and 1590_._156_._peg_._1677 and 1590_._156_._peg_._1681 and 1590_._156_._peg_._1692 and 1590_._156_._peg_._1700 and 1590_._156_._peg_._1721 and 1590_._156_._peg_._1723 and 1590_._156_._peg_._1755 and 1590_._156_._peg_._1756 and 1590_._156_._peg_._1789 and 1590_._156_._peg_._1790 and 1590_._156_._peg_._1792 and 1590_._156_._peg_._2114 and 1590_._156_._peg_._2122 and 1590_._156_._peg_._2146 and 1590_._156_._peg_._2151 and 1590_._156_._peg_._2185 and 1590_._156_._peg_._2221 and 1590_._156_._peg_._2240 and 1590_._156_._peg_._2294 and 1590_._156_._peg_._2295 and 1590_._156_._peg_._2305 and 1590_._156_._peg_._2306 and 1590_._156_._peg_._2411 and 1590_._156_._peg_._247 and 1590_._156_._peg_._2522 and 1590_._156_._peg_._2523 and 1590_._156_._peg_._2527 and 1590_._156_._peg_._2528 and 1590_._156_._peg_._2529 and 1590_._156_._peg_._2530 and 1590_._156_._peg_._2531 and 1590_._156_._peg_._2532 and 1590_._156_._peg_._2533 and 1590_._156_._peg_._2534 and 1590_._156_._peg_._2535 and 1590_._156_._peg_._2536 and 1590_._156_._peg_._2537 and 1590_._156_._peg_._2538 and 1590_._156_._peg_._2539 and 1590_._156_._peg_._254 and 1590_._156_._peg_._2540 and 1590_._156_._peg_._2542 and 1590_._156_._peg_._2543 and 1590_._156_._peg_._2544 and 1590_._156_._peg_._2545 and 1590_._156_._peg_._2546 and 1590_._156_._peg_._2547 and 1590_._156_._peg_._2551 and 1590_._156_._peg_._2552 and 1590_._156_._peg_._2554 and 1590_._156_._peg_._256 and 1590_._156_._peg_._2566 and 1590_._156_._peg_._2567 and 1590_._156_._peg_._258 and 1590_._156_._peg_._2626 and 1590_._156_._peg_._2627 and 1590_._156_._peg_._2628 and 1590_._156_._peg_._2740 and 1590_._156_._peg_._2840 and 1590_._156_._peg_._2892 and 1590_._156_._peg_._2932 and 1590_._156_._peg_._874 and 1590_._156_._peg_._875 and 1590_._156_._peg_._882 and 1590_._156_._peg_._889 and 1590_._156_._peg_._890 and 1590_._156_._peg_._938.
- H2O + NAD + Glyoxalate <-> NADH + 2 H+ + Oxalate in the cytosol. aldehyde dehydrogenase (glyoxylate, NAD), encoded by 1590_._156_._peg_._287.
- CTP + 1,2-dihexadec-9-enoyl-sn-glycerol 3-phosphate <-> PPi + H+ + CDP-1,2-dihexadec-9-enoylglycerol in the cytosol. CDP-diacylglycerol synthetase (n-C16:1) (EC 2.7.7.41), encoded by 1590_._156_._peg_._933.
- CTP + 1,2-dianteisopentadecanoyl-sn-glycerol 3-phosphate <-> PPi + H+ + CDP-1,2-dianteisopentadecanoylglycerol in the cytosol. anteisopentadecanoyl-phosphatidate cytidylyltransferase (EC 2.7.7.41), encoded by 1590_._156_._peg_._933.
- 24 ATP + 24 D-Alanine + Palmitoyllipoteichoic acid (n=24), linked, unsubstituted -> 24 PPi + 24 AMP + 48 H+ + Palmitoyllipoteichoic acid (n=24), linked, D-alanine substituted in the cytosol. palmitoyl-lipoteichoic acid synthesis (n=24), unlinked, D-alanine substituted, encoded by 1590_._156_._peg_._903.
- 24 ATP + 24 D-Alanine + Isohexadecanoyllipoteichoic acid (n=24), linked, unsubstituted -> 24 PPi + 24 AMP + 48 H+ + Isohexadecanoyllipoteichoic acid (n=24), linked, D-alanine substituted in the cytosol. isohexadecanoyl-lipoteichoic acid synthesis (n=24), unlinked, D-alanine substituted, encoded by 1590_._156_._peg_._903.
- 5 H2O + Dextrin -> 6 D-Glucose in the cytosol. Maltodextrin glucosidase (dextrin), encoded by 1590_._156_._peg_._393 or 1590_._156_._peg_._407 or 1590_._156_._peg_._410.
- 24 UDP-glucose + Anteisopentadecanoyllipoteichoic acid (n=24), linked, unsubstituted <-> 24 UDP + Anteisopentadecanoyllipoteichoic acid (n=24), linked, glucose substituted in the cytosol. anteisopentadecanoyl-lipoteichoic acid synthesis (n=24), linked, glucose substituted (EC 2.4.1.52), encoded by 1590_._156_._peg_._2886 or 1590_._156_._peg_._2887 or 1590_._156_._peg_._2888 or 1590_._156_._peg_._3000.
- UDP-glucosamine <-> UDP-galactosamine in the cytosol. UDPglucosamine 4-epimerase (EC 5.1.3.16), encoded by 1590_._156_._peg_._123 or 1590_._156_._peg_._2332 or 1590_._156_._peg_._984.
- H2O + Arbutin-6P <-> D-glucose-6-phosphate + Quinol in the cytosol. Arbutin 6-phosphate glucohydrolase (EC 3.2.1.86), encoded by 1590_._156_._peg_._1054 or 1590_._156_._peg_._1055 or 1590_._156_._peg_._1519 or 1590_._156_._peg_._152 or 1590_._156_._peg_._165 or 1590_._156_._peg_._166 or 1590_._156_._peg_._1847 or 1590_._156_._peg_._2234 or 1590_._156_._peg_._2421.
- Phosphate + Trehalose 6-phosphate <-> D-glucose-6-phosphate + beta-D-Glucose 1-phosphate in the cytosol. trehalose 6-phosphate:phosphate b-D-glucosyltransferase (EC 2.4.1.216), encoded by 1590_._156_._peg_._275.
- H2O + Salicin-6P -> D-glucose-6-phosphate + Saligenin in the cytosol. 6-phospho-beta-glucosidase, encoded by 1590_._156_._peg_._1054 or 1590_._156_._peg_._1055 or 1590_._156_._peg_._1519 or 1590_._156_._peg_._152 or 1590_._156_._peg_._165 or 1590_._156_._peg_._166 or 1590_._156_._peg_._1847 or 1590_._156_._peg_._2234 or 1590_._156_._peg_._2421.
- Citrate <-> Acetate + Oxaloacetate in the cytosol. citrate oxaloacetate-lyase (forming acetate from the pro-S carboxymethyl group of citrate) (EC 4.1.3.6), encoded by 1590_._156_._peg_._2592 or 1590_._156_._peg_._2593 or 1590_._156_._peg_._2591.
- ATP + Phycite <-> ADP + D-Erythritol 4-phosphate in the cytosol. ATP:erythritol 4-phosphotransferase (EC 2.7.1.27), encoded by 1590_._156_._peg_._1415 or 1590_._156_._peg_._1416 or 1590_._156_._peg_._567.
- hexadecanoyl-acp + Malonyl-acyl-carrierprotein- -> CO2 + ACP + 3-Oxooctodecanoyl-ACP in the cytosol. 3-Oxooctodecanoyl-ACP:malonyl-[acyl-carrier-protein] C-acyltransferase (decarboxylating) (EC 2.3.1.0), encoded by (1590_._156_._peg_._2277 or 1590_._156_._peg_._596) and 1590_._156_._peg_._600.
- H2O + 5-Hydroxyisourate -> CO2 + H+ + (R)-Allantoin in the cytosol. rxn04132, no gene assigned.
- L-Lactate + Menaquinone 8 -> Pyruvate + Menaquinol 8 in the cytosol. L-Lactate dehydrogenase (menaquinone) (EC 1.1.2.3), encoded by 1590_._156_._peg_._2093 or 1590_._156_._peg_._2158 or 1590_._156_._peg_._2586 or 1590_._156_._peg_._2794 or 1590_._156_._peg_._550.
- 24 ATP + 24 D-Alanine + Anteisopentadecanoyllipoteichoic acid (n=24), linked, unsubstituted -> 24 PPi + 24 AMP + 47 H+ + Anteisopentadecanoyllipoteichoic acid (n=24), linked, D-alanine substituted in the cytosol. anteisopentadecanoyl-lipoteichoic acid synthesis (n=24), unlinked, D-alanine substituted, encoded by 1590_._156_._peg_._903.
- H2O + Se-Adenosylselenohomocysteine <-> Adenosine + Selenohomocysteine in the cytosol. Se-Adenosylselenohomocysteine hydrolase (EC 3.3.1.1), encoded by 1590_._156_._peg_._586.
- L-Serine + Selenohomocysteine <-> H2O + Selenocystathionine in the cytosol. L-Serine hydro-lyase (adding homocysteine) (EC 4.2.1.22), encoded by 1590_._156_._peg_._459.
- ATP + Protein histidine <-> ADP + H+ + Protein N-pros-phosphohistidine in the cytosol. ATP:protein-L-histidine N(pi)-phosphotransferase (EC 2.7.13.1), encoded by 1590_._156_._peg_._2872 or 1590_._156_._peg_._426 or 1590_._156_._peg_._505.
- 24 UDP-glucose + Isotetradecanoyllipoteichoic acid (n=24), linked, unsubstituted <-> 24 UDP + Isotetradecanoyllipoteichoic acid (n=24), linked, glucose substituted in the cytosol. isotetradecanoyl-lipoteichoic acid synthesis (n=24), linked, glucose substituted (EC 2.4.1.52), encoded by 1590_._156_._peg_._2886 or 1590_._156_._peg_._2887 or 1590_._156_._peg_._2888 or 1590_._156_._peg_._3000.
- CTP + 1,2-dioctadec-11-enoyl-sn-glycerol 3-phosphate <-> PPi + H+ + CDP-1,2-dioctadec-11-enoylglycerol in the cytosol. CDP-diacylglycerol synthetase (n-C18:1) (EC 2.7.7.41), encoded by 1590_._156_._peg_._933.
- CMP-N-acetylneuraminate + GM2 <-> CMP + H+ + GD2 in the cytosol. rxn06750 (EC 2.4.99.8), encoded by 1590_._156_._peg_._1713.
- CTP + 1,2-dihexadecanoyl-sn-glycerol 3-phosphate <-> PPi + H+ + CDP-1,2-dihexadecanoylglycerol in the cytosol. CDP-diacylglycerol synthetase (n-C16:0) (EC 2.7.7.41), encoded by 1590_._156_._peg_._933.
- Isopentenyldiphosphate + pendp -> PPi + H+ + all-trans-Hexaprenyl diphosphate in the cytosol. PPTT (EC 2.5.1.-, 2.5.1.33), encoded by (1590_._156_._peg_._2555 or 1590_._156_._peg_._2639) or 1590_._156_._peg_._2556.
- Isopentenyldiphosphate + all-trans-Hexaprenyl diphosphate -> PPi + H+ + all-trans-Heptaprenyl diphosphate in the cytosol. trans-hexaprenyltranstransferase (EC 2.5.1.-, 2.5.1.30), encoded by (1590_._156_._peg_._2555 or 1590_._156_._peg_._2639) and 1590_._156_._peg_._2556.
- Isopentenyldiphosphate + all-trans-Heptaprenyl diphosphate -> PPi + H+ + Farnesylfarnesylgeraniol in the cytosol. rxn12008 (EC 2.5.1.-), no gene assigned.
- NADH + H+ + 4-methyl-trans-pent-2-enoyl-ACP -> NAD + 4-methyl-pentanoyl-ACP in the cytosol. 4-methyl-trans-pent-2-enoyl-ACP:NAD+ oxidoreductase (A-specific) (EC 1.3.1.0), encoded by 1590_._156_._peg_._606.
- Malonyl-acyl-carrierprotein- + 4-methyl-pentanoyl-ACP -> CO2 + ACP + 6-methyl-3-oxo-heptanoyl-ACP in the cytosol. 4-methyl-pentanoyl-ACP:malonyl-[acyl-carrier-protein] C-acyltransferase (decarboxylating) (EC 2.3.1.0), encoded by (1590_._156_._peg_._2277 or 1590_._156_._peg_._596) and 1590_._156_._peg_._600.
- NADH + H+ + 12-methyl-trans-tridec-2-enoyl-ACP -> NAD + 12-methyl-tridecanoyl-ACP in the cytosol. 12-methyl-trans-tridec-2-enoyl-ACP:NAD+ oxidoreductase (A-specific) (EC 1.3.1.0), encoded by 1590_._156_._peg_._606.
- Malonyl-acyl-carrierprotein- + 12-methyl-tridecanoyl-ACP -> CO2 + ACP + 14-methyl-3-oxo-pentadecanoyl-ACP in the cytosol. 12-methyl-tridecanoyl-ACP:malonyl-[acyl-carrier-protein] C-acyltransferase (decarboxylating) (EC 2.3.1.0), encoded by (1590_._156_._peg_._2277 or 1590_._156_._peg_._596) and 1590_._156_._peg_._600.
- Protein serine <-> [Protein]-D-serine in the cytosol. [Protein]-L-serine epimerase (EC 5.1.1.16), encoded by 1590_._156_._peg_._2848.
- ADP + ribose-5-phosphate <-> Phosphate + ADPribose in the cytosol. ADP:D-ribose-5-phosphate adenylyltransferase (EC 2.7.7.35), encoded by 1590_._156_._peg_._2796.
- CMP-N-acetylneuraminate + alpha-N-Acetylneuraminyl-2,3-beta-D-galactosyl-R <-> CMP + H+ + alpha-N-Acetylneuraminyl-2,8-alpha-N-acetylneuraminyl-2,3-beta-D- galactosyl-R in the cytosol. CMP-N-acetylneuraminate:alpha-N-acetylneuraminyl-2,3-beta-D-galactoside alpha-2,8-N-acetylneuraminyltransferase (EC 2.4.99.8), encoded by 1590_._156_._peg_._1713.
- 24 UDP-glucose + Isohexadecanoyllipoteichoic acid (n=24), linked, unsubstituted <-> 24 UDP + Isohexadecanoyllipoteichoic acid (n=24), linked, glucose substituted in the cytosol. isohexadecanoyl-lipoteichoic acid synthesis (n=24), linked, glucose substituted (EC 2.4.1.52), encoded by 1590_._156_._peg_._2886 or 1590_._156_._peg_._2887 or 1590_._156_._peg_._2888 or 1590_._156_._peg_._3000.
- 3-Lysolecithin <-> 2-Lysolecithin in the cytosol. Lysolecithin 2,3-acylmutase (EC 5.4.1.1), encoded by 1590_._156_._peg_._1400.
- ADP + beta-L-Aldose 1-phosphate <-> Phosphate + H+ + ADP-aldose in the cytosol. ADP:alpha-D-aldose-1-phosphate adenylyltransferase (EC 2.7.7.36), encoded by 1590_._156_._peg_._2402.
- CTP + 1,2-diisopentadecanoyl-sn-glycerol 3-phosphate <-> PPi + H+ + CDP-1,2-diisopentadecanoylglycerol in the cytosol. isopentadecanoyl-phosphatidate cytidylyltransferase (EC 2.7.7.41), encoded by 1590_._156_._peg_._933.
- NAD + Dihydrolipoamide <-> NADH + H+ + Lipoamide in the cytosol. Dihydrolipoamide:NAD+ oxidoreductase (EC 1.8.1.4), encoded by 1590_._156_._peg_._1019.
- H2O + cellobiose 6-phoshate -> D-Glucose + D-glucose-6-phosphate in the cytosol. 6-phospho-beta-D-glucosyl-(1->4)-D-glucose 6-phosphoglucohydrolase (EC 3.2.1.86), encoded by (1590_._156_._peg_._1054 or 1590_._156_._peg_._1055 or 1590_._156_._peg_._1519 or 1590_._156_._peg_._152 or 1590_._156_._peg_._165 or 1590_._156_._peg_._166 or 1590_._156_._peg_._1847 or 1590_._156_._peg_._2234 or 1590_._156_._peg_._2421) or (1590_._156_._peg_._1054 or 1590_._156_._peg_._1055 or 1590_._156_._peg_._1519 or 1590_._156_._peg_._152 or 1590_._156_._peg_._165 or 1590_._156_._peg_._166 or 1590_._156_._peg_._1847 or 1590_._156_._peg_._2234 or 1590_._156_._peg_._2421).
- NADH + H+ + 8-methyl-trans-non-2-enoyl-ACP -> NAD + 8-methyl-nonanoyl-ACP in the cytosol. 8-methyl-trans-non-2-enoyl-ACP:NAD+ oxidoreductase (A-specific) (EC 1.3.1.0), encoded by 1590_._156_._peg_._606.
- Malonyl-acyl-carrierprotein- + 8-methyl-nonanoyl-ACP -> CO2 + ACP + 10-methyl-3-oxo-undecanoyl-ACP in the cytosol. 8-methyl-nonanoyl-ACP:malonyl-[acyl-carrier-protein] C-acyltransferase (decarboxylating) (EC 2.3.1.0), encoded by (1590_._156_._peg_._2277 or 1590_._156_._peg_._596) and 1590_._156_._peg_._600.
- ATP + NH3 + Undecaprenyl-diphospho-N-acetylmuramoyl--N-acetylglucosamine-L-ala-D-glu-meso-2-6-diaminopimeloyl-D-ala-D-ala -> ADP + Phosphate + H+ + Undecaprenyl-diphospho-N-acetylmuramoyl-(N-acetylglucosamine)-L-alanyl-D-glutaminyl-meso-2,6-diaminopimeloyl-D-alanyl-D-alanine in the cytosol. Undecaprenyl-diphospho-N-acetylmuramoyl-(N-acetylglucosamine)- (EC 6.3.1.2), encoded by 1590_._156_._peg_._1733.
- AMP + Triphosphate <-> ADP + PPi in the cytosol. adenylate kinase (Inorganic triphosphate), encoded by 1590_._156_._peg_._2549.
- H2O + 5-Hydroxyisourate -> CO2 + H+ + Allantoin in the cytosol. rxn04133, no gene assigned.
- H2O + Acetamide -> NH3 + Acetate in the cytosol. Acetamide amidohydrolase (EC 3.5.1.4), encoded by 1590_._156_._peg_._2241.
- H2O2 + trdrd -> 2 H2O + trdox in the cytosol. hydrogen peroxide reductase (thioredoxin) (EC 1.11.1.-), encoded by Thioredoxin or Thioredoxin or Thioredoxin.
- NADH + H+ + trans-Octodec-2-enoyl-ACP -> NAD + Octodecanoyl-ACP in the cytosol. trans-Octodec-2-enoyl-ACP:NAD+ oxidoreductase (A-specific) (EC 1.3.1.0), encoded by 1590_._156_._peg_._606.
- CMP-N-acetylneuraminate + GM1 <-> CMP + H+ + GD1b in the cytosol. rxn06759 (EC 2.4.99.8), encoded by 1590_._156_._peg_._1713.
- CTP + 1,2-ditetradecanoyl-sn-glycerol 3-phosphate <-> PPi + H+ + CDP-1,2-ditetradecanoylglycerol in the cytosol. CDP-diacylglycerol synthetase (n-C14:0) (EC 2.7.7.41), encoded by 1590_._156_._peg_._933.
- 2-Dehydropantoate <-> Formaldehyde + 3-Methyl-2-oxobutanoate in the cytosol. 2-dehydropantoate formaldehyde-lyase (3-methyl-2-oxobutanoate-forming) (EC 2.1.2.11, 4.1.2.12), encoded by 1590_._156_._peg_._1106.
- NAD + Formaldehyde + Mycothiol <-> NADH + H+ + S-Formylmycothiol in the cytosol. formaldehyde:NAD+ oxidoreductase (mycothiol-formylating) (EC 1.2.1.-, 1.2.1.66), encoded by 1590_._156_._peg_._1214.
- H2O + Aryl dialkyl phosphate <-> H+ + Phenol + Dialkyl phosphate in the cytosol. rxn11584 (EC 3.1.8.1), encoded by 1590_._156_._peg_._2334.
- O2 + 2-Octaprenyl-6-methoxyphenol -> H2O + 2-Octaprenyl-6-methoxy-1,4-benzoquinone in the cytosol. 2-octaprenyl-6-methoxyphenol hydroxylase, no gene assigned.
- H+ + Glycerophosphoethanolamine + ocdca -> H2O + 2-Acyl-sn-glycero-3-phosphoethanolamine (n-C18:0) in the cytosol. Lysophospholipase L2 (2-acylglycerophosphoethanolamine, n-C18:0) (EC 3.1.1.5), no gene assigned.
- H+ + ocdca + 2-Acyl-sn-glycero-3-phosphoethanolamine (n-C18:0) -> H2O + phosphatidylethanolamine dioctadecanoyl in the cytosol. Phospholipase A1 (phosphatidylethanolamine, n-C18:0) (periplasm) (EC 3.1.1.32), no gene assigned.
- H+ + ocdca + Glycerophosphoglycerol -> H2O + 2-Acyl-sn-glycero-3-phosphoglycerol octadecanoyl in the cytosol. Lysophospholipase L2 (2-acylglycerophosphoglycerol, n-C18:0) (EC 3.1.1.5), no gene assigned.
- H+ + ocdca + 2-Acyl-sn-glycero-3-phosphoglycerol octadecanoyl -> H2O + Phosphatidylglycerol dioctadecanoyl in the cytosol. Phospholipase A1 (phosphatidylglycerol, n-C18:0) (periplasm) (EC 3.1.1.32), no gene assigned.
- 2 Phosphatidylglycerol dioctadecanoyl -> Glycerol + Stearoylcardiolipin (B. subtilis) in the cytosol. stearoyl-cardiolipin synthase, no gene assigned.
- H2O + NAD + Squalene 2,3-oxide -> NADH + O2 + H+ + Supraene in the cytosol. Squalene epoxidase, endoplasmic reticular (NAD), no gene assigned.
- H2O + Adenosine 3-5-bisphosphate -> Phosphate + AMP in the cytosol. Adenosine 3',5'-bisphosphate 3'-phosphohydrolase (EC 3.1.3.7), no gene assigned.
- 45 CDPglycerol + N-Acetyl-beta-D-mannosaminyl-1,4-N-acetyl-D- glucosaminyldiphosphoundecaprenol -> 45 CMP + 45 H+ + Prenol-45n teichoic acid in the cytosol. CDP-glycerol:poly(glycerophosphate) glycerophosphotransferase (EC 2.7.8.12), no gene assigned.
- 45 UDP-glucose + Prenol-45n teichoic acid <-> 45 UDP + Prenol-45n teichoic acid-glucose substituted in the cytosol. Poly(glycerol-phosphate) alpha-glucosyltransferase (EC 2.4.1.52), encoded by 1590_._156_._peg_._2886 or 1590_._156_._peg_._2887 or 1590_._156_._peg_._2888 or 1590_._156_._peg_._3000.
- 45 ATP + 45 D-Alanine + Prenol-45n teichoic acid -> 45 PPi + 45 AMP + 90 H+ + Prenol-45n teichoic acid-alanine substituted in the cytosol. D-alanine-poly(phosphoribitol) ligase (EC 6.1.1.13), encoded by 1590_._156_._peg_._903 and 1590_._156_._peg_._905 and 1590_._156_._peg_._906.
- O2 + 2 2-Octaprenylphenol -> 2 2-Octaprenyl-6-hydroxyphenol in the cytosol. 2-octaprenylphenol hydroxylase, no gene assigned.
- H2O + 30 UDP-glucose + 30 UDP-N-acetyl-D-galactosamine -> 30 UDP + 30 H+ + 30 UMP + tcam in the cytosol. TECA4S, no gene assigned.
- S-Adenosyl-L-methionine + Tetrahydropteroyltri-L-glutamate -> S-Adenosyl-homocysteine + H+ + 5-Methyltetrahydropteroyltri-L-glutamate in the cytosol. Methyltransferase (EC 2.1.1.-), encoded by 1590_._156_._peg_._2400 or 1590_._156_._peg_._769.
- S-Adenosyl-L-methionine + Phospholipid olefinic fatty acid <-> S-Adenosyl-homocysteine + H+ + Phospholipid methylene fatty acid in the cytosol. S-Adenosyl-L-methionine:unsaturated-phospholipid methyltransferase (methenylating) (EC 2.1.1.16), encoded by 1590_._156_._peg_._80.
- S-Adenosyl-homocysteine + H+ + Menaquinone 7 -> S-Adenosyl-L-methionine + 2dmmq7 in the cytosol. S-adenosylmethione:2-demthylmenaquinone methyltransferase (menaquinone 7), no gene assigned.
- NADH + CO2 + PPi + H+ + 2dmmq7 -> NAD + 1-4-Dihydroxy-2-naphthoate + all-trans-Heptaprenyl diphosphate in the cytosol. 1,4-dihydroxy-2-naphthoate octaprenyltransferase, no gene assigned.
- ADP + Glucose-1-phosphate <-> Phosphate + ADPglucose in the cytosol. ADP:alpha-D-aldose-1-phosphate adenylyltransferase (EC 2.7.7.36), encoded by 1590_._156_._peg_._2402.
- ADPglucose + glycogen(n-1) <-> ADP + Glycogen in the cytosol. glycogen synthase (ADPGlc) (EC 2.4.1.21), encoded by 1590_._156_._peg_._269.
- Phosphate + Glycogen <-> Glucose-1-phosphate + glycogen(n-1) in the cytosol. 1,4-alpha-glucan-branching enzyme, encoded by 1590_._156_._peg_._270.
- ATP + H2CO3 + Holo-[carboxylase] <-> ADP + Phosphate + H+ + Carboxybiotin-carboxyl-carrier protein in the cytosol. biotin-carboxyl-carrier-protein:carbon-dioxide ligase (ADP-forming) (EC 6.3.4.14), encoded by (1590_._156_._peg_._2279 or 1590_._156_._peg_._603) and 1590_._156_._peg_._533.
- Acetyl-CoA + Carboxybiotin-carboxyl-carrier protein -> Malonyl-CoA + Holo-[carboxylase] in the cytosol. Acetyl-CoA:carbon-dioxide ligase (ADP-forming) (EC 6.4.1.2), encoded by (1590_._156_._peg_._2280 or 1590_._156_._peg_._604) and (1590_._156_._peg_._2281 or 1590_._156_._peg_._605).